The Consensus Genome-Scale Metabolic Model of Yeast (hongzhonglu/digital_cell_course): Pantothenate and CoA biosynthesis
Organism: Saccharomyces cerevisiae S288C
23 reactions and 18 genes.

1. 2-aceto-2-hydroxybutanoate synthase, EC 2.2.1.6
   2-oxobutanoate + H+ + pyruvate => (S)-2-acetyl-2-hydroxybutanoate + CO2  (mitochondrion)
   Genes: (ILV6 and ILV2) or ILV2
   Evidence: PMID 8972574

2. ketol-acid reductoisomerase (2-aceto-2-hydroxybutanoate), EC 1.1.1.86
   (S)-2-acetyl-2-hydroxybutanoate + H+ + NADPH => (2R,3R)-2,3-dihydroxy-3-methylpentanoate + NADP(+)  (mitochondrion)
   Genes: ILV5
   Evidence: PMID 3027658

3. dihydroxy-acid dehydratase (2,3-dihydroxy-3-methylpentanoate), EC 4.2.1.9
   (2R,3R)-2,3-dihydroxy-3-methylpentanoate => (S)-3-methyl-2-oxopentanoate + H2O  (mitochondrion)
   Genes: ILV3
   Evidence: PMID 14576278

4. isoleucine transaminase, EC 2.6.1.42
   2-oxoglutarate + L-isoleucine <=> (S)-3-methyl-2-oxopentanoate + L-glutamate  (mitochondrion)
   Genes: BAT1
   Evidence: PMID 8798704

5. leucine transaminase, EC 2.6.1.42
   2-oxoglutarate + L-leucine <=> 4-methyl-2-oxopentanoate + L-glutamate  (mitochondrion)
   Genes: BAT1
   Evidence: PMID 8798704

6. valine transaminase, mitochondiral, EC 2.6.1.42
   2-oxoglutarate + L-valine <=> 3-methyl-2-oxobutanoate + L-glutamate  (mitochondrion)
   Genes: BAT1
   Evidence: PMID 9748245

7. 3-methyl-2-oxobutanoate hydroxymethyltransferase, EC 2.1.2.11
   3-methyl-2-oxobutanoate + 5,10-methylenetetrahydrofolate + H2O => 2-dehydropantoate + THF  (mitochondrion)
   Genes: ECM31

8. 2-dehydropantoate 2-reductase, EC 1.1.1.169
   2-dehydropantoate + H+ + NADPH => (R)-pantoate + NADP(+)  (cytoplasm)
   Genes: PAN5

9. pantothenate synthase, EC 6.3.2.1
   (R)-pantoate + ATP + beta-alanine => (R)-pantothenate + AMP + diphosphate + H+  (cytoplasm)
   Genes: PAN6

10. pantothenate kinase, EC 2.7.1.33
   (R)-pantothenate + ATP => (R)-4'-phosphopantothenic acid + ADP + H+  (cytoplasm)
   Genes: CAB1

11. phosphopantothenate-cysteine ligase, EC 6.3.2.5
   (R)-4'-phosphopantothenic acid + CTP + L-cysteine => CMP + diphosphate + H+ + N-[(R)-4-phosphonopantothenoyl]-L-cysteine  (cytoplasm)
   Genes: CAB2

12. phosphopantothenoylcysteine decarboxylase, EC 4.1.1.36
   H+ + N-[(R)-4-phosphonopantothenoyl]-L-cysteine => CO2 + pantetheine 4'-phosphate  (cytoplasm)
   Genes: (CAB3 and SIS2 and VHS3) or (CAB3 and SIS2) or (CAB3 and VHS3) or CAB3

13. pantetheine-phosphate adenylyltransferase, EC 2.7.7.3
   ATP + H+ + pantetheine 4'-phosphate => 3'-dephospho-CoA + diphosphate  (cytoplasm)
   Genes: CAB4
   Evidence: PMID 19266201

14. 2-oxo-4-methyl-3-carboxypentanoate decarboxylation, EC 2.6.1.42
   (2S)-2-isopropyl-3-oxosuccinate + H+ => 4-methyl-2-oxopentanoate + CO2  (cytoplasm)
   Genes: BAT2

15. leucine transaminase, EC 2.6.1.42
   2-oxoglutarate + L-leucine <=> 4-methyl-2-oxopentanoate + L-glutamate  (cytoplasm)
   Genes: BAT2
   Evidence: PMID 9748245

16. isoleucine transaminase, EC 2.6.1.42
   2-oxoglutarate + L-isoleucine <=> (S)-3-methyl-2-oxopentanoate + L-glutamate  (cytoplasm)
   Genes: BAT2
   Evidence: PMID 8798704

17. valine transaminase, EC 2.6.1.42
   2-oxoglutarate + L-valine <=> 3-methyl-2-oxobutanoate + L-glutamate  (cytoplasm)
   Genes: BAT2
   Evidence: PMID 9748245

18. 2-oxo-4-methyl-3-carboxypentanoate decarboxylation, EC 2.6.1.42
   (2S)-2-isopropyl-3-oxosuccinate + H+ => 4-methyl-2-oxopentanoate + CO2  (mitochondrion)
   Genes: BAT1

19. acetolactate synthase, EC 2.2.1.6
   H+ + 2 pyruvate => 2-acetyllactic acid + CO2  (mitochondrion)
   Genes: (ILV6 and ILV2) or ILV2
   Evidence: PMID 8972574

20. acetohydroxy acid isomeroreductase, EC 1.1.1.86
   2-acetyllactic acid + H+ + NADPH => (R)-2,3-dihydroxy-3-methylbutanoate + NADP(+)  (mitochondrion)
   Genes: ILV5
   Evidence: PMID 8972574

21. dihydroxy-acid dehydratase (2,3-dihydroxy-3-methylbutanoate), EC 4.2.1.9
   (R)-2,3-dihydroxy-3-methylbutanoate => 3-methyl-2-oxobutanoate + H2O  (mitochondrion)
   Genes: ILV3
   Evidence: PMID 14576278

22. dephospho-CoA kinase, EC 2.7.1.24
   3'-dephospho-CoA + ATP => ADP + CoA + H+  (mitochondrion)
   Genes: CAB5

23. L-aminoadipate-semialdehyde dehydrogenase (NADPH), EC 1.2.1.31, 1.2.1.95, 2.7.8.7
   ATP + H+ + L-2-aminoadipate + NADPH => AMP + diphosphate + L-allysine + NADP(+)  (cytoplasm)
   Genes: LYS2 and LYS5
   Evidence: PMID 3928261